S15_minglc_871_04-11-2021 (andreas-wagner-uzh/community-assembly-2022): Reactions with no subsystem (part 3 of 3)
Organism: an organism or community that the file does not name
750 reactions.

- ipdp <=> dmpp in the cytosol. ijo1366_ECOLI_1061_IPDDI, no gene assigned.
- ipdp + dmpp => PPi + Geranyldiphosphate in the cytosol. ijo1366_ECOLI_707_DMATT, no gene assigned.
- ipdp + Geranyldiphosphate => PPi + Farnesyldiphosphate in the cytosol. ijo1366_ECOLI_853_GRTT, no gene assigned.
- 5 ipdp + Farnesyldiphosphate => 5 PPi + octdp in the cytosol. ijo1366_ECOLI_767_OCTDPS, no gene assigned.
- CTP + H+ + Molybdenum cofactor; C18237 => PPi + Molybdopterin cytosine dinucleotide in the cytosol. Molybdopterin cytidine dinucleotide synthase, no gene assigned.
- CTP + L-Cysteine + 4-phosphopantothenate => PPi + CMP + H+ + (R)-4'-Phosphopantothenoyl-L-cysteine in the cytosol. ijo1366_ECOLI_259_PPNCL2, no gene assigned.
- H+ + (R)-4'-Phosphopantothenoyl-L-cysteine => CO2 + pan4p in the cytosol. ijo1366_ECOLI_260_PPCDC, no gene assigned.
- ATP + H+ + pan4p => PPi + dpcoa in the cytosol. ijo1366_ECOLI_521_PTPATi, no gene assigned.
- ATP + dpcoa => ADP + CoA + H+ in the cytosol. ijo1366_ECOLI_474_DPCOAK, no gene assigned.
- 10-Formyltetrahydrofolate + Uridine 5''-diphospho-{beta}-4-deoxy-4-amino-L-arabinose => H+ + Tetrahydrofolate + Uridine 5''-diphospho-{beta}-4-deoxy-4-formamido-L-arabinose in the cytosol. ijo1366_ECOLI_46_ULA4NFT, no gene assigned.
- ATP + L-Aspartate + 5aizc => ADP + Phosphate + H+ + 25aics in the cytosol. ijo1366_ECOLI_262_PRASCS, no gene assigned.
- L-Aspartate + mql7 => H+ + Menaquinol + iasp in the cytosol. ijo1366_ECOLI_441_ASPO4, no gene assigned.
- ATP + L-Aspartate + citr-L => PPi + AMP + H+ + argsuc in the cytosol. ijo1366_ECOLI_432_ARGSS, no gene assigned.
- L-Aspartate + cbp => Phosphate + H+ + cbasp in the cytosol. ijo1366_ECOLI_437_ASPCT, no gene assigned.
- H2O + dhor-S <=> H+ + cbasp in the cytosol. ijo1366_ECOLI_694_DHORTS, no gene assigned.
- ATP + fmn + H+ => PPi + FAD in the cytosol. ijo1366_ECOLI_486_FMNAT, no gene assigned.
- fadh2 + 2 fe3hox => FAD + 2 Fe2+ + 2 H+ + 2 fe3hox-un in the cytosol. Fe(III)hydroxamate reductase, no gene assigned.
- 2 Fe2+ + fadh2 + 2 IscS with bound sulfur + IscU with bound [2Fe-2S] cluster => FAD + 6 H+ + 2 IscS sulfur acceptor protein + IscU with two bound [2Fe-2S] clusters in the cytosol. ISC [2Fe-2S] Synthesis II, no gene assigned.
- L-Cysteine + IscS sulfur acceptor protein => L-Alanine + IscS with bound sulfur in the cytosol. ISC Cysteine desulfuration, no gene assigned.
- NADH + IscS with bound sulfur + MoaD Protein with bound AMP => NAD + AMP + IscS sulfur acceptor protein + MoaD Protein with thiocarboxylate in the cytosol. MoaD sulfuration (nadh, assumed), no gene assigned.
- Cyclic pyranopterin monophosphate; C18239 + cu2 + 2 MoaD Protein with thiocarboxylate => 5 H+ + 2 MoaD Protein with carboxylate + Molybdopterin; C05924 in the cytosol. Molybdopterin synthase, no gene assigned.
- ATP + H+ + MoaD Protein with carboxylate => PPi + MoaD Protein with bound AMP in the cytosol. Molybdopterin synthase sulfurylase, no gene assigned.
- ATP + H+ + Molybdopterin; C05924 => PPi + Adenylated molybdopterin in the cytosol. Molybdopterin adenylyltransferase, no gene assigned.
- 2 H+ + Molybdate + Adenylated molybdopterin => H2O + AMP + cu2 + Molybdenum cofactor; C18237 in the cytosol. Molybdenum cofactor synthase, no gene assigned.
- Molybdenum cofactor; C18237 + Adenylated molybdopterin => AMP + Bis-molybdenum cofactor + cu2 in the cytosol. Bis-molybdenum cofactor synthase, no gene assigned.
- GTP + H+ + Bis-molybdenum cofactor => PPi + Bis-molybdopterin mono-guanine dinucleotide in the cytosol. Bis-molybdopterin guanine dinucleotide synthase (single GDP), no gene assigned.
- GTP + H+ + Bis-molybdopterin mono-guanine dinucleotide => PPi + Bis-molybdopterin guanine dinucleotide in the cytosol. Bis-molybdopterin guanine dinucleotide synthase, no gene assigned.
- 2 Fe2+ + fadh2 + 2 IscS with bound sulfur + IscU scaffold protein => FAD + 6 H+ + 2 IscS sulfur acceptor protein + IscU with bound [2Fe-2S] cluster in the cytosol. ISC [2Fe-2S] Synthesis, no gene assigned.
- 4 H+ + IscU with bound [2Fe-2S] cluster => [2Fe-2S] iron-sulfur cluster + IscU scaffold protein in the cytosol. ISC [2Fe-2S] Transfer, no gene assigned.
- 2 H+ + fadh2 + IscU with two bound [2Fe-2S] clusters => FAD + IscU with bound [4Fe-4S] cluster in the cytosol. ISC [4Fe-4S] Reduction, no gene assigned.
- 4 H+ + IscU with bound [4Fe-4S] cluster => [4Fe-4S] iron-sulfur cluster + IscU scaffold protein in the cytosol. ISC [4Fe-4S] Transfer, no gene assigned.
- 2 [4Fe-4S] iron-sulfur cluster + 2 H+ + 2 no => 2 [3Fe-4S] damaged iron-sulfur cluster + H2O + n2o + 2 fe3 in the cytosol. Iron-sulfur cluster damage (nitrous oxide, spontaneous), no gene assigned.
- NAD + 16alpha-Hydroxysteroid <=> NADH + H+ + 16-Oxosteroid in the cytosol. 16alpha-Hydroxysteroid:NAD+ 16-oxidoreductase, no gene assigned.
- NADP + 16alpha-Hydroxysteroid <=> NADPH + H+ + 16-Oxosteroid in the cytosol. 16alpha-Hydroxysteroid:NADP+ 16-oxidoreductase, no gene assigned.
- O2 + L-Malate => H2O2 + Oxaloacetate in the cytosol. (S)-Malate:oxygen oxidoreductase, no gene assigned.
- arab-L <=> L-Ribulose in the cytosol. ijo1366_ECOLI_420_ARAI, no gene assigned.
- Tetradecenoyl-CoA (n-C14:1CoA) => (2E)-Tetradecenoyl-CoA in the cytosol. ECOLI_1152_TDECOAI, no gene assigned.
- H2O + GTP => gsn + C03279 in the cytosol. ECOLI_865_NTPTP2, no gene assigned.
- dhor-S + mql7 => orot + Menaquinol in the cytosol. ijo1366_ECOLI_695_DHORD5, no gene assigned.
- 3 H2O + 2 NAD + 2,3-diketo-5-methylthio-1-phosphopentane => 2kmb + 2 NADH + Phosphate + for + 4 H+ in the cytosol. ECOLI_704_DKMPPD3, no gene assigned.
- 3 H2O + feenter => 3 2,3-dihydroxybenzoylserine + 3 H+ + fe3 in the cytosol. ijo1366_ECOLI_757_ENTERES2, no gene assigned.
- 2,3-dihydroxybenzoylserine + H2O => L-Serine + 23dhb in the cytosol. ijo1366_ECOLI_67_DHBSH, no gene assigned.
- NADP + L-Serine <=> NADPH + H+ + 2amsa in the cytosol. ijo1366_ECOLI_1109_LSERDHr, no gene assigned.
- PPi + L-Serine <=> Phosphate + pser-L in the cytosol. Pyrophosphate:L-serine O-phosphotransferase, no gene assigned.
- L-Serine + Homocysteine <=> H2O + Cystathionine in the cytosol. L-Serine hydro-lyase (adding homocysteine), no gene assigned.
- H2O + Cystathionine => NH3 + Pyruvate + Homocysteine in the cytosol. Cystathionine L-homocysteine-lyase (deaminating), no gene assigned.
- L-Serine + Pyrazole <=> H2O + beta-Pyrazol-1-ylalanine in the cytosol. L-Serine hydro-lyase (adding pyrazole), no gene assigned.
- H2O + Hexadecanoyl-phosphate (n-C16:0) => Phosphate + 2 H+ + hdca in the cytosol. Acylphosphatase (C16:0), no gene assigned.
- 2-Acyl-sn-glycero-3-phosphoethanolamine (n-C16:0) + ATP + hdca => PPi + AMP + Phosphatidylethanolamine (dihexadecanoyl, n-C16:0) in the cytosol. ijo1366_ECOLI_90_2AGPEAT160, no gene assigned.
- ATP + udp <=> ADP + UTP in the cytosol. ijo1366_ECOLI_570_NDPK2, no gene assigned.
- NADPH + H+ + Cinchoninone <=> NADP + Cinchonidine in the cytosol. Cinchoninone:NADPH oxidoreductase (epimerizing), no gene assigned.
- ATP + APS => ADP + 3-phosphoadenylylsulfate + H+ in the cytosol. ijo1366_ECOLI_418_ADSK, no gene assigned.
- ATP + gal <=> ADP + H+ + gal1p in the cytosol. ijo1366_ECOLI_492_GALKr, no gene assigned.
- udpg + gal1p <=> udpgal + Glucose-1-phosphate in the cytosol. ijo1366_ECOLI_789_UGLT, no gene assigned.
- Phosphate + Maltopentaose <=> Glucose-1-phosphate + maltttr in the cytosol. ijo1366_ECOLI_1088_MLTP1, no gene assigned.
- Phosphate + Maltohexaose <=> Glucose-1-phosphate + Maltopentaose in the cytosol. ijo1366_ECOLI_1087_MLTP2, no gene assigned.
- Maltose + Maltopentaose => D-Glucose + Maltohexaose in the cytosol. ijo1366_ECOLI_1083_AMALT3, no gene assigned.
- NADPH + FAD + H+ => NADP + fadh2 in the cytosol. ijo1366_ECOLI_738_FADRx2, no gene assigned.
- H2O + NADP + 2-Acetamidofluorene <=> NADPH + H+ + N-Hydroxy-2-acetamidofluorene in the cytosol. NADPH:N-hydroxy-2-acetamidofluorene N-oxidoreductase, no gene assigned.
- glyc => H2O + Lactaldehyde in the cytosol. Glycerol hydro-lyase, no gene assigned.
- O2 + dhpppn => H+ + hkndd in the cytosol. ijo1366_ECOLI_698_HPPPNDO, no gene assigned.
- NADPH + O2 + H+ + N-Hydroxy-L-tyrosine <=> 2 H2O + NADP + CO2 + (Z)-4-Hydroxyphenylacetaldehyde-oxime in the cytosol. rxn11673, no gene assigned.
- H+ + orot5p => CO2 + ump in the cytosol. ijo1366_ECOLI_923_OMPDC, no gene assigned.
- dtdprmn + Kdo-phospho-heptosyl-phospho-heptosyl-heptosyl-kdo2-lipidA => H+ + dTDP + Inner core oligosaccharide lipid A (E coli) in the cytosol. ijo1366_ECOLI_716_RHAT1, no gene assigned.
- ATP + dTDP <=> ADP + TTP in the cytosol. ijo1366_ECOLI_475_NDPK4, no gene assigned.
- ATP + dtmp <=> ADP + dTDP in the cytosol. ijo1366_ECOLI_476_DTMPK, no gene assigned.
- udpg + Inner core oligosaccharide lipid A (E coli) => udp + H+ + Glucosyl-inner core oligosaccharide lipid A in the cytosol. ijo1366_ECOLI_1058_GLCTR1, no gene assigned.
- H2O + CDP-1,2-didodecanoylglycerol => CMP + 2 H+ + 1,2-didodecanoyl-sn-glycerol 3-phosphate in the cytosol. ijo1366_ECOLI_594_CDAPPA120, no gene assigned.
- NADP + Thiomorpholine 3-carboxylate <=> NADPH + H+ + 3,4-Dehydrothiomorpholine-3-carboxylate in the cytosol. thiomorpholine-3-carboxylate:NADP+ 5,6-oxidoreductase, no gene assigned.
- NAD + Leukotriene B4 <=> NADH + H+ + 12-Keto-LTB4 in the cytosol. rxn02724, no gene assigned.
- NADP + Leukotriene B4 <=> NADPH + H+ + 12-Keto-LTB4 in the cytosol. rxn02725, no gene assigned.
- NADH + H+ + 3oddcoa <=> NAD + 3hddcoa in the cytosol. 3-hydroxyacyl-CoA dehydrogenase (3-oxododecanoyl-CoA), no gene assigned.
- NADPH + O2 + H+ + 3-Indoleacetaldoxime <=> H2O + NADP + IAOx N-oxide in the cytosol. indole-3-acetaldehyde-oxime,NADPH:oxidoreductase, no gene assigned.
- ipdp + all-trans-Hexaprenyl diphosphate => PPi + all-trans-Heptaprenyl diphosphate in the cytosol. trans-hexaprenyltranstransferase, no gene assigned.
- NADPH + H+ + Trans-3-cis-11-vacceoyl-[acyl-carrier protein] => NADP + Cis-octadec-11-enoyl-[acyl-carrier protein] (n-C18:1) in the cytosol. ijo1366_ECOLI_908_EAR181y, no gene assigned.
- Phosphate + H+ + Cis-octadec-11-enoyl-[acyl-carrier protein] (n-C18:1) => ACP + Octadecanoyl-phosphate (n-C18:1) in the cytosol. Acyl-(acyl carrier protein):phosphate acyltransferase (C18:1), no gene assigned.
- ATP + ala-B + pant-R => PPi + AMP + H+ + pnto-R in the cytosol. ijo1366_ECOLI_378_PANTS, no gene assigned.
- ATP + pnto-R => ADP + H+ + 4-phosphopantothenate in the cytosol. ijo1366_ECOLI_545_PNTK, no gene assigned.
- udpg + Glucosyl-galactosyl-glucosyl-inner core oligosaccharide lipid A => udp + H+ + Glucosyl-glucosyl-galactosyl-glucosyl-inner core oligosaccharide lipid A in the cytosol. ijo1366_ECOLI_810_GLCTR3, no gene assigned.
- 2 dmlz => Riboflavin + 4r5au in the cytosol. ijo1366_ECOLI_19_RBFSb, no gene assigned.
- ATP + Riboflavin => ADP + fmn + H+ in the cytosol. ijo1366_ECOLI_557_RBFK, no gene assigned.
- O2 + mnl <=> H2O2 + man in the cytosol. Mannitol:oxygen oxidoreductase (cyclizing), no gene assigned.
- NAD + 3hadpcoa <=> NADH + H+ + oxadpcoa in the cytosol. 3-hydroxyadipyl-CoA dehydrogenase (NAD+), no gene assigned.
- NADPH + H+ + 5apru => NADP + 5aprbu in the cytosol. ijo1366_ECOLI_265_APRAUR, no gene assigned.
- H2O + 5aprbu => Phosphate + 4r5au in the cytosol. ijo1366_ECOLI_264_PMDPHT, no gene assigned.
- ATP + all-D => ADP + H+ + all6p in the cytosol. ijo1366_ECOLI_388_ALLK, no gene assigned.
- cdp + Glutaredoxin (reduced) => H2O + dcdp + Glutaredoxin (oxidized) in the cytosol. ijo1366_ECOLI_591_RNDR3b, no gene assigned.
- NADP + mana <=> NADPH + H+ + D-Mannuronate in the cytosol. D-Mannonate:NADP+ 6-oxidoreductase, no gene assigned.
- H2O + 5-Hydroxyisourate <=> CO2 + (R)-Allantoin in the cytosol. rxn04132, no gene assigned.
- NADPH + H+ + 25dkglcn => NADP + 5dglcn in the cytosol. ijo1366_ECOLI_76_DKGLCNR2y, no gene assigned.
- NADH + H+ + 5dglcn <=> NAD + idon-L in the cytosol. ijo1366_ECOLI_266_IDOND, no gene assigned.
- CoA + 3ohcoa => Acetyl-CoA + btcoa in the cytosol. ECOLI_230_KAT2, no gene assigned.
- (S)-3-Hydroxyoctadecanoyl-CoA + NAD => 3oodcoa + NADH + H+ in the cytosol. ECOLI_211_HACD8i, no gene assigned.
- ATP + CoA + Arachidonate <=> PPi + AMP + Arachidonyl-CoA in the cytosol. Arachidonate:CoA ligase (AMP-forming), no gene assigned.
- NADPH + 2 O2 + 2 no => NADP + H+ + 2 no3 in the cytosol. ijo1366_ECOLI_1110_NODOy, no gene assigned.
- NADH + H+ + lald-D <=> NAD + 12ppd-R in the cytosol. ijo1366_ECOLI_877_LCARR, no gene assigned.
- H2O + phom => Phosphate + L-Threonine in the cytosol. ijo1366_ECOLI_1002_THRS, no gene assigned.
- L-Threonine => 2-Oxobutyrate + NH3 in the cytosol. ijo1366_ECOLI_1153_THRD_L, no gene assigned.
- 2-Oxobutyrate + 2-Hydroxyethyl-ThPP => TPP + 2ahbut in the cytosol. (S)-2-Aceto-2-hydroxybutanoate pyruvate-lyase (carboxylating), no gene assigned.
- L-Threonine <=> D-Threonine in the cytosol. L-Threonine racemase, no gene assigned.
- H2O + Nicotinamide ribonucleotide => Nicotinate ribonucleotide + NH3 in the cytosol. ijo1366_ECOLI_977_NMNDA, no gene assigned.
- H2O + cynt <=> cbm in the cytosol. carbamate hydro-lyase, no gene assigned.
- H2O + Undecaprenyl phosphate-4-amino-4-formyl-L-arabinose => for + Undecaprenyl phosphate-4-amino-4-deoxy-L-arabinose in the cytosol. ijo1366_ECOLI_1032_UPLA4FNF, no gene assigned.
- NADH + 2 O2 + 2 no => NAD + H+ + 2 no3 in the cytosol. ijo1366_ECOLI_1107_NODOx, no gene assigned.
- Phosphate + Branching glycogen => Glucose-1-phosphate in the cytosol. ijo1366_ECOLI_578_GLCP2, no gene assigned.
- ATP + glcn => ADP + H+ + 6pgc in the cytosol. ijo1366_ECOLI_496_GNK, no gene assigned.
- 6pgc => H2O + 2ddg6p in the cytosol. ijo1366_ECOLI_278_EDD, no gene assigned.
- 2ddg6p => Pyruvate + DL-Glyceraldehyde 3-phosphate in the cytosol. ijo1366_ECOLI_128_EDA, no gene assigned.
- NADPH + H+ + dxyl5p => NADP + 2me4p in the cytosol. ijo1366_ECOLI_724_DXPRIi, no gene assigned.
- ATP + L-Tyrosine + L-Cysteine + dxyl5p => 4hba + H2O + CO2 + PPi + AMP + L-Alanine + H+ + 4mpetz in the cytosol. ECOLI_462_THZPSN, no gene assigned.
- H2O + GTP => for + H+ + ahdt in the cytosol. ijo1366_ECOLI_862_GTPCI, no gene assigned.
- fadh2 + 2 fe3hox => FAD + 2 Fe2+ + 2 H+ + 2 fe3hox-un in the cytosol. ECOLI_746_FE3HOXR1, no gene assigned.
- H2O + Gamma-glutamyl-gamma aminobutyric acid => L-Glutamate + 4abut in the cytosol. ijo1366_ECOLI_809_GGGABAH, no gene assigned.
- H2O + CDP-1,2-ditetradec-7-enoylglycerol => CMP + 2 H+ + 1,2-ditetradec-7-enoyl-sn-glycerol 3-phosphate in the cytosol. ijo1366_ECOLI_609_CDAPPA141, no gene assigned.
- H2O + NAD + tma <=> NADH + H+ + tmao in the cytosol. NADH:trimethylamine-N-oxide oxidoreductase, no gene assigned.
- Maltose + malttr => D-Glucose + maltttr in the cytosol. ijo1366_ECOLI_1084_AMALT1, no gene assigned.
- H+ + mmcoa-S => CO2 + Propionyl-CoA in the cytosol. ijo1366_ECOLI_885_MMCD, no gene assigned.
- ATP + CO2 + NH3 <=> ADP + 2 H+ + cbp in the cytosol. ijo1366_ECOLI_454_CBMKr, no gene assigned.
- Putrescine + cbp <=> Phosphate + N-Carbamoylputrescine in the cytosol. Carbamoyl-phosphate:putrescine carbamoyltransferase, no gene assigned.
- H+ + sbzcoa => H2O + 14dhncoa in the cytosol. 1,4-dihydroxy-2-napthoyl-CoA synthase, no gene assigned.
- H2O + 14dhncoa => CoA + H+ + 1-4-Dihydroxy-2-naphthoate in the cytosol. 1,4-dihydroxy-2-napthoyl-CoA thioesterase, no gene assigned.
- ATP + dump <=> ADP + dudp in the cytosol. ECOLI_478_URIDK2r, no gene assigned.
- H2O + sucglu => L-Glutamate + Succinate in the cytosol. ijo1366_ECOLI_1020_SGDS, no gene assigned.
- H2O + lgt-S => GSH + H+ + lac-D in the cytosol. ijo1366_ECOLI_953_GLYOX, no gene assigned.
- H+ + oxalcoa => CO2 + forcoa in the cytosol. Oxalyl-CoA decarboxylase, no gene assigned.
- dhor-S + Q => orot + QH2 in the cytosol. ijo1366_ECOLI_696_DHORD2, no gene assigned.
- H2O + (2R)-2-azaniumyl-4-{[(2R)-2-azaniumyl-2-carboxylatoethyl]sulfanyl}butanoate => Pyruvate + Homocysteine + NH3 in the cytosol. ijo1366_ECOLI_657_CYSTL, no gene assigned.
- H+ + Phosphatidylserine (ditetradec-7-enoyl, n-C14:1) => CO2 + Phosphatidylethanolamine (ditetradec-7-enoyl, n-C14:1) in the cytosol. ijo1366_ECOLI_927_PSD141, no gene assigned.
- 3-oxo-cis-vacc-11-enoyl-[acyl-carrier protein] + NADPH + H+ => (R)-3-hydroxy-cis-vacc-11-enoyl-[acyl-carrier protein] + NADP in the cytosol. ijo1366_ECOLI_225_3OAR181, no gene assigned.
- FAD + Palmitoyl-CoA <=> fadh2 + hdcoa in the cytosol. ijo1366_ECOLI_741_ACOAD7f, no gene assigned.
- ru5p-D <=> D-Xylulose5-phosphate in the cytosol. ijo1366_ECOLI_1139_RPE, no gene assigned.
- L-ribulose-5-phosphate <=> D-Xylulose5-phosphate in the cytosol. ijo1366_ECOLI_1140_RBP4E, no gene assigned.
- NAD + D-Arabinose <=> NADH + H+ + D-Arabinono-1,4-lactone in the cytosol. D-Arabinose:NAD+ 1-oxidoreductase, no gene assigned.
- H2O + 2pg <=> Phosphate + glyc-R in the cytosol. D-Glycerate-2-phosphate phosphohydrolase, no gene assigned.
- fadh2 + 2 Generic ferrioxamine-Fe-III => FAD + 2 Fe2+ + 2 H+ + 2 feoxam-un in the cytosol. Ferroxamine reductase, no gene assigned.
- H2O + D-Cysteine => Pyruvate + H2S + NH3 in the cytosol. ijo1366_ECOLI_654_CYSDDS, no gene assigned.
- ipdp + all trans Decaprenyl diphosphate <=> PPi + udcpdp in the cytosol. di-trans,poly-cis-decaprenyl-diphosphate:isopentenyl-diphosphate, no gene assigned.
- H2O + udcpdp => Phosphate + H+ + Undecaprenylphosphate in the cytosol. Undecaprenyl-diphosphatase, no gene assigned.
- 2 GTP <=> PPi + gp4g in the cytosol. GTP:GTP guanylyltransferase, no gene assigned.
- H2O + gp4g => 2 gdp + 2 H+ in the cytosol. ijo1366_ECOLI_852_GP4GH, no gene assigned.
- NADP + 2 CoA <=> NADPH + H+ + CoA-disulfide in the cytosol. CoA:NADP+ oxidoreductase, no gene assigned.
- adphep-DD => adphep-LD in the cytosol. ijo1366_ECOLI_352_AGMHE, no gene assigned.
- adphep-LD + Phospho-heptosyl-heptosyl-kdo2-lipidA => ADP + H+ + Heptosyl-phospho-heptosyl-heptosyl-kdo2-lipidA in the cytosol. ijo1366_ECOLI_356_HEPT3, no gene assigned.
- 2-tetradecanoyl-sn-glycerol 3-phosphate + H2O => 2 H+ + Glycerol-3-phosphate + ttdca in the cytosol. ijo1366_ECOLI_177_LPLIPAL2A140, no gene assigned.
- Glycerol-3-phosphate + Tetradecanoyl-phosphate (n-C14:1) => 1-tetradec-7-enoyl-sn-glycerol 3-phosphate + Phosphate + H+ in the cytosol. Acyl-phosphate:glycerol-3-phosphate acyltransferase (C14:1), no gene assigned.
- rmn <=> rml in the cytosol. ijo1366_ECOLI_1136_RMI, no gene assigned.
- ATP + rml => ADP + H+ + rml1p in the cytosol. ijo1366_ECOLI_558_RMK, no gene assigned.
- ATP + tag6p-D => ADP + H+ + D-Tagatose 1,6-biphosphate in the cytosol. ijo1366_ECOLI_562_PFK_2, no gene assigned.
- NAD + udpglcur => NADH + CO2 + UDP-4-keto-pyranose in the cytosol. ijo1366_ECOLI_1105_UDPGDC, no gene assigned.
- H2O + N-(Aminomethyl)urea <=> NH3 + N-(Hydroxymethyl)urea in the cytosol. N-(Aminomethyl)urea aminohydrolase, no gene assigned.
- 2-Acyl-sn-glycero-3-phosphoglycerol (n-C16:1) + H2O => H+ + Glycerophosphoglycerol + Hexadecenoate (n-C16:1) in the cytosol. ijo1366_ECOLI_115_LPLIPAL2G161, no gene assigned.
- 2 fecrm + Reduced FMN => 2 Fe2+ + fmn + 2 H+ + 2 fecrm-un in the cytosol. Ferrichrome reductase, no gene assigned.
- 2 NADPH + 2 H+ + 4-Nitroquinoline 1-oxide <=> H2O + 2 NADP + 4-Hydroxyaminoquinoline N-oxide in the cytosol. NADPH:4-nitroquinoline-N-oxide oxidoreductase, no gene assigned.
- 2-Acyl-sn-glycero-3-phosphoglycerol (n-C12:0) + H2O => H+ + ddca + Glycerophosphoglycerol in the cytosol. ijo1366_ECOLI_103_LPLIPAL2G120, no gene assigned.
- H2O + Glycerone-phosphate <=> Phosphate + dha in the cytosol. Glycerone phosphate phosphohydrolase (alkaline optimum), no gene assigned.
- NADH + O2 + H+ + cinnm => NAD + Cis-3-(3-carboxyethenyl)-3,5-cyclohexadiene-1,2-diol in the cytosol. ijo1366_ECOLI_623_CINNDO, no gene assigned.
- NAD + Cis-3-(3-carboxyethenyl)-3,5-cyclohexadiene-1,2-diol => NADH + H+ + 2,3-dihydroxicinnamic acid in the cytosol. ijo1366_ECOLI_615_DHCIND, no gene assigned.
- H2O + NAD + lald-L => NADH + 2 H+ + lac-L in the cytosol. ijo1366_ECOLI_951_LCADi, no gene assigned.
- sbzcoa => CoA + 1-4-Dihydroxy-2-naphthoate in the cytosol. ECOLI_1142_NPHS, no gene assigned.
- NADH + H+ + mql7 => NAD + Menaquinol in the cytosol. ijo1366_ECOLI_887_NADH10, no gene assigned.
- H2O + GTP => gsn + Triphosphate in the cytosol. Nucleoside triphosphate tripolyhydrolase, no gene assigned.
- H2O + FAD + Deoxycholate <=> Cholate + fadh2 in the cytosol. deoxycholate:FAD oxidoreductase (7alpha-dehydroxylating), no gene assigned.
- ATP + CoA + pac => PPi + AMP + phaccoa in the cytosol. ijo1366_ECOLI_458_PACCOAL, no gene assigned.
- ATP + NAD => NADP + ADP + H+ in the cytosol. ijo1366_ECOLI_541_NADK, no gene assigned.
- ATP + gdp => AMP + H+ + ppgpp in the cytosol. ijo1366_ECOLI_493_GDPDPK, no gene assigned.
- 2-Acyl-sn-glycero-3-phosphoethanolamine (n-C14:1) + ATP + Tetradecenoate (n-C14:1) => PPi + AMP + Phosphatidylethanolamine (ditetradec-7-enoyl, n-C14:1) in the cytosol. ijo1366_ECOLI_87_2AGPEAT141, no gene assigned.
- ru5p-D <=> ara5p in the cytosol. ijo1366_ECOLI_1138_A5PISO, no gene assigned.
- H2O + Phosphoenolpyruvate + ara5p => Phosphate + kdo8p in the cytosol. ijo1366_ECOLI_419_KDOPS, no gene assigned.
- H2O + kdo8p => Phosphate + KDO in the cytosol. ijo1366_ECOLI_950_KDOPP, no gene assigned.
- O2 + 2 ins <=> 2 H2O + 2 5'-Oxoinosine in the cytosol. Nucleoside:oxygen 5'-oxidoreductase, no gene assigned.
- H2O + NADP => NAD + Phosphate in the cytosol. ijo1366_ECOLI_972_NADPPPS, no gene assigned.
- H2O + GTP => PPi + Cyclic pyranopterin monophosphate; C18239 in the cytosol. Cyclic pyranopterin monophosphate synthase, no gene assigned.
- NADH + H+ + Q => NAD + QH2 in the cytosol. ijo1366_ECOLI_893_NADH5, no gene assigned.
- O2 + 2 o-Aminophenol <=> 2 H2O + 2 1,2-Benzoquinone monoimine in the cytosol. 2-aminophenol:oxygen oxidoreductase, no gene assigned.
- icit => Succinate + glx in the cytosol. ijo1366_ECOLI_1056_ICL, no gene assigned.
- 4 H+ + SufBCD with bound [4Fe-4S] cluster => [4Fe-4S] iron-sulfur cluster + SufBCD scaffold complex in the cytosol. SUF [4Fe-4S] Transfer, no gene assigned.
- H2O + L-ascorbate-6-phosphate => 3-keto-L-gulonate-6-phosphate + H+ in the cytosol. ijo1366_ECOLI_427_ASCBPL, no gene assigned.
- 3-keto-L-gulonate-6-phosphate + H+ => CO2 + xu5p-L in the cytosol. ijo1366_ECOLI_182_KG6PDC, no gene assigned.
- O2 + Reduced FMN + mso3 => H2O + fmn + Formaldehyde + H+ + Sulfite in the cytosol. ijo1366_ECOLI_764_FDMO2, no gene assigned.
- H2O + GDP-mannose => 2 H+ + GMP + C03812 in the cytosol. ECOLI_805_GDPMNP, no gene assigned.
- C03812 <=> man6p in the cytosol. ECOLI_1089_PMANM, no gene assigned.
- ATP + 2dh3dgal => ADP + H+ + 2-Dehydro-3-deoxy-D-galactonate 6-phosphate in the cytosol. ijo1366_ECOLI_130_DDGALK, no gene assigned.
- CoA + 3ohdcoa => Acetyl-CoA + tdcoa in the cytosol. ECOLI_231_KAT7, no gene assigned.
- H2O + tdcoa => CoA + H+ + ttdca in the cytosol. ijo1366_ECOLI_1021_FACOAE140, no gene assigned.
- 2-Acyl-sn-glycero-3-phosphoglycerol (n-C18:1) + H2O => H+ + Glycerophosphoglycerol + Octadecenoate (n-C18:1) in the cytosol. ijo1366_ECOLI_121_LPLIPAL2G181, no gene assigned.
- 2-Acyl-sn-glycero-3-phosphoethanolamine (n-C18:1) + ATP + Octadecenoate (n-C18:1) => PPi + AMP + Phosphatidylethanolamine (dioctadec-11-enoyl, n-C18:1) in the cytosol. ijo1366_ECOLI_99_2AGPEAT181, no gene assigned.
- 2-Acyl-sn-glycero-3-phosphoglycerol (n-C14:0) + H2O => H+ + Glycerophosphoglycerol + ttdca in the cytosol. ijo1366_ECOLI_106_LPLIPAL2G140, no gene assigned.
- CoA + 3oddcoa => Acetyl-CoA + Decanoyl-CoA in the cytosol. ECOLI_227_KAT5, no gene assigned.
- H2O + Decanoyl-CoA => CoA + H+ + Decanoate in the cytosol. ijo1366_ECOLI_670_FACOAE100, no gene assigned.
- FAD + Decanoyl-CoA <=> fadh2 + (2E)-Decenoyl-CoA in the cytosol. ijo1366_ECOLI_669_ACOAD4f, no gene assigned.
- 3hdcoa <=> H2O + (2E)-Decenoyl-CoA in the cytosol. ijo1366_ECOLI_194_ECOAH4, no gene assigned.
- Phosphate + Deoxyuridine <=> ura + deoxyribose-1-phosphate in the cytosol. ijo1366_ECOLI_722_DURIPP, no gene assigned.
- ipdp + ditrans,dicis-Pentaprenyl diphosphate <=> PPi + ditrans,tricis-Hexaprenyl diphosphate in the cytosol. ditrans,dicis-pentaprenyl-diphosphate:isopentenyl-diphosphatepentaprenylcistransferase, no gene assigned.
- 2-dodecanoyl-sn-glycerol 3-phosphate + H2O => 2 H+ + Glycerol-3-phosphate + ddca in the cytosol. ijo1366_ECOLI_127_LPLIPAL2A120, no gene assigned.
- ATP + xylu-L => ADP + H+ + xu5p-L in the cytosol. ijo1366_ECOLI_573_XYLK2, no gene assigned.
- acmanap <=> acgam6p in the cytosol. ijo1366_ECOLI_318_AMANAPEr, no gene assigned.
- NAD + 3c2hmp => NADH + H+ + 3c4mop in the cytosol. ijo1366_ECOLI_178_IPMD, no gene assigned.
- H+ + 3c4mop => CO2 + 4mop in the cytosol. ijo1366_ECOLI_180_OMCDC, no gene assigned.
- rbflvrd + 2 feenter => 2 Fe2+ + 2 H+ + Riboflavin + 2 Enterochelin in the cytosol. ijo1366_ECOLI_25_FEENTERR3, no gene assigned.
- 2 5aop => 2 H2O + H+ + ppbng in the cytosol. ijo1366_ECOLI_3_PPBNGS, no gene assigned.
- H2O + 4 ppbng => Hydroxymethylbilane + 4 NH3 in the cytosol. ijo1366_ECOLI_934_HMBS, no gene assigned.
- Hydroxymethylbilane => H2O + UroporphyrinogenIII in the cytosol. ijo1366_ECOLI_1048_UPP3S, no gene assigned.
- 4 H+ + UroporphyrinogenIII => 4 CO2 + cpppg3 in the cytosol. ijo1366_ECOLI_39_UPPDC1, no gene assigned.
- O2 + 2 H+ + cpppg3 => 2 H2O + 2 CO2 + pppg9 in the cytosol. ijo1366_ECOLI_635_CPPPGO, no gene assigned.
- fuc-L <=> fcl-L in the cytosol. ijo1366_ECOLI_771_FCI, no gene assigned.
- 3c2hmp <=> H2O + 2ippm in the cytosol. ijo1366_ECOLI_179_IPPMIa, no gene assigned.
- dhptd => (2R,4S)-2-methyl-2,4-dihydroxydihydrofuran-3-one in the cytosol. 4,5-dihydroxy-2,3-pentanedione cyclization (spontaneous), no gene assigned.
- H2O + Nebularine <=> rib-D + Purine in the cytosol. N-D-ribosylpurine ribohydrolase, no gene assigned.
- ATP + rib-D => ADP + H+ + ribose-5-phosphate in the cytosol. ijo1366_ECOLI_556_RBK, no gene assigned.
- Phosphate + Nebularine <=> Ribose 1-phosphate + Purine in the cytosol. Purine nucleoside:orthophosphate ribosyltransferase, no gene assigned.
- 2-hexadecanoyl-sn-glycerol 3-phosphate + H2O => 2 H+ + Glycerol-3-phosphate + hdca in the cytosol. ijo1366_ECOLI_149_LPLIPAL2A160, no gene assigned.
- L-Cysteine + SufSE sulfur acceptor complex => L-Alanine + SufSE with bound sulfur in the cytosol. SUF Cysteine desulfuration, no gene assigned.
- Branching glycogen => glycogen in the cytosol. ijo1366_ECOLI_577_GLDBRAN2, no gene assigned.
- H2O + dimp => Phosphate + Deoxyinosine in the cytosol. ijo1366_ECOLI_700_NTD12, no gene assigned.
- H2O + dhpmp => Phosphate + dhnpt in the cytosol. ijo1366_ECOLI_697_DNMPPA, no gene assigned.
- dhnpt <=> 6-hydroxymethyl dihydropterin + gcald in the cytosol. Dihydroneopterin aldolase reversible, no gene assigned.
- H2O + NAD + gcald => NADH + 2 H+ + glyclt in the cytosol. ijo1366_ECOLI_798_GCALDD, no gene assigned.
- H2O + 2,3-Diaminopropionate => Pyruvate + 2 NH3 in the cytosol. ijo1366_ECOLI_64_DAPAL, no gene assigned.
- gdp + Glutaredoxin (reduced) => H2O + dGDP + Glutaredoxin (oxidized) in the cytosol. ijo1366_ECOLI_799_RNDR2b, no gene assigned.
- 2-Dehydro-L-gulonate + NADPH + H+ => NADP + idon-L in the cytosol. ijo1366_ECOLI_135_2DGULRy, no gene assigned.
- H2O + occoa => CoA + H+ + octa in the cytosol. ijo1366_ECOLI_982_FACOAE80, no gene assigned.
- ALCTT <=> 2-Oxo-3-hydroxyisovalerate in the cytosol. 2-Acetolactate methylmutase, no gene assigned.
- 3 H2O + GTP => 2,5-Diamino-6-(ribosylamino)-4-(3H)-pyrimidinone 5'-phosphate + PPi + for + 2 H+ in the cytosol. ijo1366_ECOLI_860_GTPCII2, no gene assigned.
- H2O + Palmitoyl-CoA => CoA + H+ + hdca in the cytosol. ijo1366_ECOLI_1004_FACOAE160, no gene assigned.
- NADP + 7alpha-Hydroxycholesterol <=> NADPH + H+ + 7alpha-Hydroxycholest-4-en-3-one in the cytosol. Cholest-5-ene-3beta,7alpha-diol:NAD+ 3-oxidoreductase, no gene assigned.
- 2 ATP + H+ => PPi + AppppA in the cytosol. Ap4A synthetase, no gene assigned.
- Uracil 5-carboxylate => CO2 + ura in the cytosol. Uracil-5-carboxylate carboxy-lyase, no gene assigned.
- ATP => PPi + camp in the cytosol. ijo1366_ECOLI_448_ADNCYC, no gene assigned.
- H+ + Phosphatidylserine (dioctadecanoyl, n-C18:0) => CO2 + Phosphatidylethanolamine (dioctadecanoyl, n-C18:0) in the cytosol. ijo1366_ECOLI_930_PSD180, no gene assigned.
- NADPH + O2 + H+ + Taxifolin <=> H2O + NADP + 2,3-Dihydrogossypetin in the cytosol. taxifolin,NADPH:oxygen oxidoreductase (8-hydroxylating), no gene assigned.
- H2O + CMP => Phosphate + cytd in the cytosol. ijo1366_ECOLI_630_NTD4, no gene assigned.
- GTP + cytd => gdp + CMP + H+ in the cytosol. ijo1366_ECOLI_658_CYTDK2, no gene assigned.
- H2O + H+ + cytd => uri + NH3 in the cytosol. ijo1366_ECOLI_659_CYTD, no gene assigned.
- 2-Dehydro-L-gulonate + NADH + H+ => NAD + idon-L in the cytosol. ijo1366_ECOLI_134_2DGULRx, no gene assigned.
- H2O + N-Acetyl-D-glucosamine(anhydrous)N-Acetylmuramyl-tetrapeptide => N-Acetyl-D-glucosamine + 1,6-anhydrous-N-Acetylmuramyl-tetrapeptide in the cytosol. ijo1366_ECOLI_407_AGM4PH, no gene assigned.
- ATP + N-Acetyl-D-glucosamine => ADP + H+ + acgam6p in the cytosol. ijo1366_ECOLI_313_ACGAMK, no gene assigned.
- H2O + op4en => 4h2opntn in the cytosol. ijo1366_ECOLI_984_OP4ENH, no gene assigned.
- H2O + 2(alpha-D-Mannosyl-6-phosphate)-D-glycerate => glyc-R + man6p in the cytosol. ijo1366_ECOLI_960_MANPGH, no gene assigned.
- 2 Generic ferrioxamine-Fe-III + Reduced FMN => 2 Fe2+ + fmn + 2 H+ + 2 feoxam-un in the cytosol. ECOLI_26_FEOXAMR2, no gene assigned.
- 3-oxo-5,6-dehydrosuberyl-CoA + CoA => Acetyl-CoA + 23dhacoa in the cytosol. 3-oxo-5,6-dehydrosuberyl-CoA thiolase, no gene assigned.
- 2shchc => H2O + sucbz in the cytosol. ijo1366_ECOLI_175_SUCBZS, no gene assigned.
- H2O + damp => Phosphate + dad-2 in the cytosol. ijo1366_ECOLI_664_NTD6, no gene assigned.
- H2O + stcoa => CoA + H+ + ocdca in the cytosol. ijo1366_ECOLI_1017_FACOAE180, no gene assigned.
- NADPH + H+ + Pregnan-21-al <=> NADP + Pregnan-21-ol in the cytosol. rxn02180, no gene assigned.
- H2O + CO2 + Phosphoenolpyruvate => Phosphate + Oxaloacetate + H+ in the cytosol. ijo1366_ECOLI_631_PPC, no gene assigned.
- H2O + sl26da => Succinate + 26dap-LL in the cytosol. ijo1366_ECOLI_1016_SDPDS, no gene assigned.
- 26dap-LL <=> 26dap-M in the cytosol. ijo1366_ECOLI_78_DAPE, no gene assigned.
- H+ + 26dap-M => CO2 + L-Lysine in the cytosol. ijo1366_ECOLI_80_DAPDC, no gene assigned.
- H2O + O2 + L-Lysine <=> NH3 + H2O2 + Allysine in the cytosol. L-lysine:oxygen 6-oxidoreductase (deaminating), no gene assigned.
- NADP + D-glucose-6-phosphate <=> NADPH + H+ + 6pgl in the cytosol. ijo1366_ECOLI_785_G6PDH2r, no gene assigned.
- dtdp4d6dg => dtdp4d6dm in the cytosol. ijo1366_ECOLI_712_TDPDRE, no gene assigned.
- H2O + Hexadecenoyl-CoA (n-C16:1CoA) => CoA + H+ + Hexadecenoate (n-C16:1) in the cytosol. ijo1366_ECOLI_935_FACOAE161, no gene assigned.
- H2O + L-Prolinylglycine => Glycine + L-Proline in the cytosol. ijo1366_ECOLI_1010_AMPTASEPG, no gene assigned.
- NADPH + H+ + 3-Oxopropanoate => NADP + 3hpp in the cytosol. Malonic semialdehyde reductase, no gene assigned.
- H2O + dtmp => Phosphate + thymd in the cytosol. ijo1366_ECOLI_717_NTD5, no gene assigned.
- AMP + thymd <=> adn + dtmp in the cytosol. ATP:thymidine 5'-phosphotransferase, no gene assigned.
- ATP + adn => ADP + AMP + H+ in the cytosol. ijo1366_ECOLI_341_ADNK1, no gene assigned.
- ADP + thymd <=> AMP + dtmp in the cytosol. ADP:thymidine 5'-phosphotransferase, no gene assigned.
- H2O + O2 + pyam5p => Pyridoxal phosphate + H2O2 + NH3 in the cytosol. ijo1366_ECOLI_978_PYAM5PO, no gene assigned.
- ATP + pydam => ADP + H+ + pyam5p in the cytosol. ijo1366_ECOLI_549_PYDAMK, no gene assigned.
- H2O + pyam5p => Phosphate + pydam in the cytosol. ijo1366_ECOLI_1012_HYPOE, no gene assigned.